D-galactose degradation I (Leloir pathway) in an organism or community that the file does not name
Subsystem of SGB_021 (petemeng/metagenomics-best-practices), a genome-scale metabolic model of an organism or community that the file does not name. It holds 8 reactions and 4 genes.

1. UDP-N-acetyl-D-glucosamine 4-epimerase, EC 5.1.3.7
   UDP-N-acetylglucosamine <=> UDP-N-acetyl-D-galactosamine  (cytosol)
   Genes: SGB_021__k141_7990_4

2. alpha-D-Glucose 1-phosphate 1,6-phosphomutase, EC 5.4.2.2
   Glucose-1-phosphate <=> D-glucose-6-phosphate  (cytosol)
   Genes: SGB_021__k141_21023_1

3. D-Ribose 1,5-phosphomutase, EC 5.4.2.2
   Ribose 1-phosphate <=> ribose-5-phosphate  (cytosol)
   Genes: SGB_021__k141_21023_1

4. D-glucose 1-epimerase, EC 5.1.3.3
   D-Glucose <=> beta-D-Glucose  (cytosol)
   Genes: SGB_021__k141_51188_14 or SGB_021__k141_55030_3

5. alpha-D-Hexose 1-phosphate 1,6-phosphomutase, EC 5.4.2.2
   alpha-D-Hexose 1-phosphate <=> alpha-D-Hexose 6-phosphate  (cytosol)
   Genes: SGB_021__k141_21023_1

6. aldose-1-epimerase, EC 5.1.3.3
   beta D-Galactose <=> Galactose  (cytosol)
   Genes: SGB_021__k141_51188_14 or SGB_021__k141_55030_3

7. alpha-D-glucose 1,6-phosphomutase, EC 5.4.2.2
   Glucose-1-phosphate <=> beta-D-Glucose 6-phosphate  (cytosol)
   Genes: SGB_021__k141_21023_1

8. D-Ribose 1,5-phosphomutase, EC 5.4.2.2
   Ribose 1-phosphate <=> alpha-D-Ribose 5-phosphate  (cytosol)
   Genes: SGB_021__k141_21023_1